Path2Models BMID000000142421: Linoleic acid metabolism
Organism: Enterobacter aerogenes EA1509E
1 reaction and 1 gene.
The model assigns no subsystems; reactions are grouped by the KEGG pathway of their KEGG reaction, so a group may be only a fragment of its pathway. Arrows are two-way because the pipeline did not curate directions.

1. Phosphatidylcholine 2-acylhydrolase, EC 3.1.1.4
   linoleate + 1-acylglycerophosphocholine <-> a 1,2-diacyl-sn-glycero-3-phosphocholine + H2O  (intracellular)
   Genes: ST548_p4644